Methylglyoxal Metabolism in Turicibacter sanguinis PC909
Subsystem of EMBL GEMs Turicibacter sanguinis PC909, a genome-scale metabolic model of Turicibacter sanguinis PC909. It holds 6 reactions and 8 genes.
The model file names no subsystems; reactions are grouped by the subsystem or pathway that their identifiers have in BiGG, VMH, KEGG or MetaCyc, so a group may be only a fragment of its pathway.

1. Methylglyoxal synthase, EC 4.2.3.3
   Dihydroxyacetone phosphate => Methylglyoxal + Phosphate  (cytosol)
   Genes: HLK68_RS11620 or WP_040763672.1 (can also be spontaneous)

2. Aldose reductase (methylglyoxal), EC 1.1.1.-
   H+ + Methylglyoxal + NADPH => Acetol + NADP+  (cytosol)
   Genes: WP_006784080.1 or WP_006784103.1

3. D-Lactaldehyde:NAD+ 1-oxidoreductase, EC 1.1.1.79
   H+ + Methylglyoxal + NADH => D-Lactaldehyde + NAD+  (cytosol)
   Genes: HLK68_RS13595

4. Lacaldehyde reductase (R-propane-1,2-diol forming), EC 1.1.1.77
   H+ + D-Lactaldehyde + NADH <=> (R)-Propane-1,2-diol + NAD+  (cytosol)
   Genes: WP_006784237.1

5. Lactoylglutathione lyase, EC 4.4.1.5
   Reduced glutathione + Methylglyoxal => (R)-S-Lactoylglutathione  (cytosol)
   Genes: WP_006784972.1

6. Hydroxyacylglutathione hydrolase, EC 3.1.2.6
   H2O + (R)-S-Lactoylglutathione => Reduced glutathione + H+ + D-Lactate  (cytosol)
   Genes: HLK68_RS10540

Genes: WP_006784080.1, WP_006784103.1, HLK68_RS10540, HLK68_RS13595, WP_006784237.1, WP_006784972.1, HLK68_RS11620, WP_040763672.1